One subsystem of iAPECO1_1312 (pascalaldo/bigg_models_data), a genome-scale metabolic model of an organism or community that the file does not name: 46 reactions and 24 genes.
The model file names no subsystems; reactions are grouped by the subsystem or pathway that their identifiers have in BiGG, VMH, KEGG or MetaCyc, so a group may be only a fragment of its pathway.

1. 1,4-alpha-D-glucan transport via diffusion (extracellular to periplasm) irreversible, EC 2.4.1.161
   1,4-alpha-D-glucan [extracellular space] -> 1,4-alpha-D-glucan [periplasm]
   Genes: APECO1_2432

2. N-acetylneuraminate transport via diffusion (extracellular to periplasm)
   N-Acetylneuraminate [extracellular space] <-> N-Acetylneuraminate [periplasm]
   Genes: APECO1_2120 or APECO1_41 or APECO1_4344

3. adenosine transport via diffusion (extracellular to periplasm)
   Adenosine [extracellular space] <-> Adenosine [periplasm]
   Genes: APECO1_1599

4. Adenosylcobalimin transport via ton system (extermal)
   Adenosylcobalamin [extracellular space] + H+ [periplasm] -> Adenosylcobalamin [periplasm] + H+ [cytosol]
   Genes: APECO1_2497 and (APECO1_368 and APECO1_3419 and APECO1_3418)

5. aerobactin secretion (to extracellular)
   aerobactin minus Fe3 [periplasm] + H+ [periplasm] -> aerobactin minus Fe3 [extracellular space] + H+ [cytosol]

6. aerobactin transport via ton system (extracellular)
   Aerobactin [extracellular space] + H+ [periplasm] -> Aerobactin [periplasm] + H+ [cytosol]

7. Cobinamide transport via ton system (extermal)
   Cobinamide [extracellular space] + H+ [periplasm] -> Cobinamide [periplasm] + H+ [cytosol]
   Genes: APECO1_2497 and (APECO1_368 and APECO1_3419 and APECO1_3418)

8. Cob(1)alamin transport via ton system (extermal)
   Cob(I)alamin [extracellular space] + H+ [periplasm] -> Cob(I)alamin [periplasm] + H+ [cytosol]
   Genes: APECO1_2497 and (APECO1_368 and APECO1_3419 and APECO1_3418)

9. Chloramphenicol transport via TolC system
   Chloramphenicol [periplasm] + H+ [periplasm] -> Chloramphenicol [extracellular space] + H+ [cytosol]
   Genes: APECO1_1551 and APECO1_4087 and APECO1_3378

10. Coprogen transport via ton system (extracellular)
   coprogen [extracellular space] + H+ [periplasm] -> coprogen [periplasm] + H+ [cytosol]
   Genes: APECO1_183 and (APECO1_368 and APECO1_3419 and APECO1_3418)

11. copper transport out via proton antiport
   Cu+ [cytosol] + H+ [extracellular space] -> Cu+ [extracellular space] + H+ [cytosol]
   Genes: APECO1_1476 and APECO1_1475 and APECO1_1474 and APECO1_1473

12. deoxyadenosine transport via diffusion (extracellular to periplasm)
   Deoxyadenosine [extracellular space] <-> Deoxyadenosine [periplasm]
   Genes: APECO1_1599

13. deoxycytidine transport via diffusion (extracellular to periplasm)
   Deoxycytidine [extracellular space] <-> Deoxycytidine [periplasm]
   Genes: APECO1_1599

14. Fatty acid (dodecanoate) transport via facilitated irreversible diffusion (extracellular to periplasm)
   Dodecanoate (n-C12:0) [extracellular space] -> Dodecanoate (n-C12:0) [periplasm]
   Genes: APECO1_4221

15. Doxorubicin transport via TolC system
   doxorubicin [periplasm] + H+ [periplasm] -> doxorubicin [extracellular space] + H+ [cytosol]
   Genes: APECO1_1551 and APECO1_4087 and APECO1_3378

16. deoxyuridine transport via diffusion (extracellular to periplasm)
   Deoxyuridine [extracellular space] <-> Deoxyuridine [periplasm]
   Genes: APECO1_1599

17. ferric 2,3-dihydroxybenzoylserine transport via ton system (extracellular)
   ferric 2,3-dihydroxybenzoylserine [extracellular space] + H+ [periplasm] -> ferric 2,3-dihydroxybenzoylserine [periplasm] + H+ [cytosol]
   Genes: (APECO1_1286 and (APECO1_368 and APECO1_3419 and APECO1_3418)) or (APECO1_4396 and (APECO1_368 and APECO1_3419 and APECO1_3418))

18. Fe(III)hydroxamine transport via ton system (extracellular)
   Fe(III)hydroxamate [extracellular space] + H+ [periplasm] -> Fe(III)hydroxamate [periplasm] + H+ [cytosol]
   Genes: APECO1_1835 and (APECO1_368 and APECO1_3419 and APECO1_3418)

19. ferrichrome transport via ton system (extracellular)
   Ferrichrome [extracellular space] + H+ [periplasm] -> Ferrichrome [periplasm] + H+ [cytosol]
   Genes: APECO1_1835 and (APECO1_368 and APECO1_3419 and APECO1_3418)

20. Fe-enterobactin transport via ton system (extracellular)
   Fe-enterobactin [extracellular space] + H+ [periplasm] -> Fe-enterobactin [periplasm] + H+ [cytosol]
   Genes: APECO1_1465 and (APECO1_368 and APECO1_3419 and APECO1_3418)

21. ferroxamine transport via ton system (extracellular)
   ferroxamine [extracellular space] + H+ [periplasm] -> ferroxamine [periplasm] + H+ [cytosol]
   Genes: APECO1_1835 and (APECO1_368 and APECO1_3419 and APECO1_3418)

22. Fusidic acid transport via TolC system
   fusidic acid [periplasm] + H+ [periplasm] -> fusidic acid [extracellular space] + H+ [cytosol]
   Genes: APECO1_1551 and APECO1_4087 and APECO1_3378

23. Guanine transport via diffusion (extracellular to periplasm)
   Guanine [extracellular space] <-> Guanine [periplasm]
   Genes: APECO1_1599

24. Hexadecanoate transport via facilitated irreversible diffusion (extracellular to periplasm)
   Hexadecanoate (n-C16:0) [extracellular space] -> Hexadecanoate (n-C16:0) [periplasm]
   Genes: APECO1_4221

25. Hexadecenoate transport via facilitated irreversible diffusion (extracellular to periplasm)
   Hexadecenoate (n-C16:1) [extracellular space] -> Hexadecenoate (n-C16:1) [periplasm]
   Genes: APECO1_4221

26. inosine transport via diffusion (extracellular to periplasm)
   Inosine [extracellular space] <-> Inosine [periplasm]
   Genes: APECO1_1599

27. maltohexaose transport via diffusion (extracellular to periplasm) irreversible
   Maltohexaose [extracellular space] -> Maltohexaose [periplasm]
   Genes: APECO1_2432

28. maltopentaoseMaltotriose transport via diffusion (extracellular to periplasm) irreversible
   Maltopentaose [extracellular space] -> Maltopentaose [periplasm]
   Genes: APECO1_2432

29. Maltotriose transport via diffusion (extracellular to periplasm) irreversible
   Maltotriose [extracellular space] -> Maltotriose [periplasm]
   Genes: APECO1_2432

30. maltotetraoseMaltotriose transport via diffusion (extracellular to periplasm) irreversible
   Maltotetraose [extracellular space] -> Maltotetraose [periplasm]
   Genes: APECO1_2432

31. maltoseMaltotriose transport via diffusion (extracellular to periplasm) irreversible
   Maltose [extracellular space] -> Maltose [periplasm]
   Genes: APECO1_2432

32. Minocycline transport via TolC system
   H+ [periplasm] + minocycline [periplasm] -> H+ [cytosol] + minocycline [extracellular space]
   Genes: APECO1_1551 and APECO1_4087 and APECO1_3378

33. myo-inositol phosphate transport via diffusion (extracellular to periplasm)
   myo-Inositol hexakisphosphate [extracellular space] -> myo-Inositol hexakisphosphate [periplasm]

34. Octadecanoate transport via facilitated irreversible diffusion (extracellular to periplasm)
   octadecanoate (n-C18:0) [extracellular space] -> octadecanoate (n-C18:0) [periplasm]
   Genes: APECO1_4221

35. Octadecenoate (n-C18:1) transport via facilitated irreversible diffusion (extracellular to periplasm)
   octadecenoate (n-C18:1) [extracellular space] -> octadecenoate (n-C18:1) [periplasm]
   Genes: APECO1_4221

36. protoheme transport irreversible out via diffusion (periplasm to extracellular)
   Protoheme [periplasm] -> Protoheme [extracellular space]

37. Tetradecanoate transport via facilitated irreversible diffusion (extracellular to periplasm)
   tetradecanoate (n-C14:0) [extracellular space] -> tetradecanoate (n-C14:0) [periplasm]
   Genes: APECO1_4221

38. Tetradecenoate transport via facilitated irreversible diffusion (extracellular to periplasm)
   tetradecenoate (n-C14:1) [extracellular space] -> tetradecenoate (n-C14:1) [periplasm]
   Genes: APECO1_4221

39. Tetracycline transport via TolC system
   H+ [periplasm] + tetracycline [periplasm] -> H+ [cytosol] + tetracycline [extracellular space]
   Genes: APECO1_1551 and APECO1_4087 and APECO1_3378

40. uridine transport via diffusion (extracellular to periplasm)
   Uridine [extracellular space] <-> Uridine [periplasm]
   Genes: APECO1_1599

41. Salmochelin S4 Fe III transport via ton system extracellular
   H+ [periplasm] + Salmochelin-S4-Fe-III [extracellular space] -> H+ [cytosol] + Salmochelin-S4-Fe-III [periplasm]
   Genes: (APECO1_1465 or APECO1_4396) and (APECO1_368 and APECO1_3419 and APECO1_3418)

42. 4-hydroxyphenylacetate transport via diffusion (extracellular to periplasm)
   4-Hydroxyphenylacetate [extracellular space] <-> 4-Hydroxyphenylacetate [periplasm]
   Genes: APECO1_1728 or APECO1_41 or APECO1_550 or APECO1_4344

43. Novobiocin transport via diffusion (extracellular to periplasm)
   novobiocin [extracellular space] <-> novobiocin [periplasm]
   Genes: none (spontaneous)

44. Novobiocin transport via TolC system
   H+ [periplasm] + novobiocin [periplasm] -> H+ [cytosol] + novobiocin [extracellular space]
   Genes: APECO1_1551 and APECO1_4087 and APECO1_3378

45. Rifampin transport via diffusion (extracellular to periplasm)
   rifampin [extracellular space] <-> rifampin [periplasm]
   Genes: none (spontaneous)

46. Rifampin transport via TolC system
   H+ [periplasm] + rifampin [periplasm] -> H+ [cytosol] + rifampin [extracellular space]
   Genes: APECO1_1551 and APECO1_4087 and APECO1_3378

Genes: APECO1_2432, APECO1_2120, APECO1_41, APECO1_4344, APECO1_1599, APECO1_2497, APECO1_368, APECO1_3419, APECO1_3418, APECO1_1551, APECO1_4087, APECO1_3378, APECO1_183, APECO1_1476, APECO1_1475, APECO1_1474, APECO1_1473, APECO1_4221, APECO1_1286, APECO1_4396, APECO1_1835, APECO1_1465, APECO1_1728, APECO1_550

Subsystem: Transport, Outer Membrane